Valine, leucine and isoleucine degradation in Lactiplantibacillus plantarum
Subsystem of Lactobacillus plantarum strain DSM 20246 (Tjmoutinho/Lactobacillus), a genome-scale metabolic model of Lactiplantibacillus plantarum. It holds 3 reactions and 1 gene.
The model file names no subsystems; reactions are grouped by the subsystem or pathway that their identifiers have in BiGG, VMH, KEGG or MetaCyc, so a group may be only a fragment of its pathway.

1. L-Isoleucine:2-oxoglutarate aminotransferase, EC 2.6.1.42
   2-Oxoglutarate + L-Isoleucine <=> L-Glutamate + 3MOP  (cytosol)
   Genes: 1590_._346_._peg_._2176

2. L-Valine:2-oxoglutarate aminotransferase, EC 2.6.1.42, 2.6.1.6
   2-Oxoglutarate + L-Valine <=> L-Glutamate + 3-Methyl-2-oxobutanoate  (cytosol)
   Genes: 1590_._346_._peg_._2176

3. L-Leucine:2-oxoglutarate aminotransferase, EC 2.6.1.42, 2.6.1.6, 2.6.1.67
   2-Oxoglutarate + L-Leucine <=> L-Glutamate + 4MOP  (cytosol)
   Genes: 1590_._346_._peg_._2176